output_orthofinder_from_IAI1 (PaulineGHG/aucomana): L-histidine biosynthesis
Organism: an organism or community that the file does not name
10 reactions and 8 genes.

1. ATP phosphoribosyltransferase
   1-(5-phospho-β-D-ribosyl)-ATP + diphosphate <=> ATP + 5-phospho-α-D-ribose 1-diphosphate  (cytosol)
   Genes: UTI89_C2292

2. histidinol-phosphate aminotransferase
   L-histidinol phosphate + 2-oxoglutarate <=> 3-(imidazol-4-yl)-2-oxopropyl phosphate + L-glutamate  (cytosol)
   Genes: UTI89_C2294

3. fused histidinol-phosphatase; imidazoleglycerol-phosphate dehydratase
   L-histidinol phosphate + H2O => histidinol + phosphate  (cytosol)
   Genes: UTI89_C2295

4. bifunctional histidinal dehydrogenase and histidinol dehydrogenase
   histidinol + NAD+ <=> H+ + histidinal + NADH  (cytosol)
   Genes: UTI89_C2293

5. bifunctional histidinal dehydrogenase and histidinol dehydrogenase
   histidinal + H2O + NAD+ => 2 H+ + L-histidine + NADH  (cytosol)
   Genes: UTI89_C2293

6. fused phosphoribosyl-AMP cyclohydrolase; phosphoribosyl-ATP pyrophosphatase
   1-(5-phospho-β-D-ribosyl)-ATP + H2O => 1-(5-phospho-β-D-ribosyl)-AMP + diphosphate + H+  (cytosol)
   Genes: UTI89_C2299

7. fused phosphoribosyl-AMP cyclohydrolase; phosphoribosyl-ATP pyrophosphatase
   1-(5-phospho-β-D-ribosyl)-AMP + H2O => 1-(5-phospho-β-D-ribosyl)-5-[(5-phosphoribosylamino)methylideneamino]imidazole-4-carboxamide  (cytosol)
   Genes: UTI89_C2299

8. N-(5'-phospho-L-ribosyl-formimino)-5-amino-1- (5'-phosphoribosyl)-4-imidazolecarboxamide isomerase
   1-(5-phospho-β-D-ribosyl)-5-[(5-phosphoribosylamino)methylideneamino]imidazole-4-carboxamide => phosphoribulosylformimino-AICAR-phosphate  (cytosol)
   Genes: UTI89_C2297

9. imidazole glycerol phosphate synthase
   phosphoribulosylformimino-AICAR-phosphate + L-glutamine => H+ + L-glutamate + D-erythro-1-(imidazol-4-yl)-glycerol 3-phosphate + 5-amino-1-(5-phospho-D-ribosyl)imidazole-4-carboxamide  (cytosol)
   Genes: (UTI89_C2298) or (UTI89_C2296)

10. fused histidinol-phosphatase; imidazoleglycerol-phosphate dehydratase
   D-erythro-1-(imidazol-4-yl)-glycerol 3-phosphate => H2O + 3-(imidazol-4-yl)-2-oxopropyl phosphate  (cytosol)
   Genes: UTI89_C2295